ref_model_for_SBML (Fxe/biomodels): Nucleotide Metabolism
Organism: Lactiplantibacillus plantarum WCFS1
4 reactions and 1 gene.

- 1.37 ATP + 0.28 dATP + 0.22 dCTP + 0.22 dGTP + 0.28 dTTP + 1.37 H2O -> 0.01 DNA LPL specific + 1.37 ADP + 1.37 H + 1.37 Phosphate + Diphosphate in the cytosol. DNA synthesis LPL specific, no gene assigned.
- dUTP + H2O -> dUMP + H + Diphosphate in the cytosol. dUTP diphosphatase (EC 3.6.1.23), encoded by lp_0604.
- 2 Deoxy D ribose 1 phosphate <-> 2 Deoxy D ribose 5 phosphate in the cytosol. phosphopentomutase deoxyribose (EC 5.4.2.7), no gene assigned.
- 0.66 ATP + 0.2 CTP + 0.32 GTP + 0.4 H2O + 0.22 UTP -> 0.01 RNA LPL specific + 0.4 ADP + 0.4 H + 0.4 Phosphate + Diphosphate in the cytosol. RNA synthesis Lplantarum specific, no gene assigned.